Lactobacillus agilis strain UMNLA3 (Tjmoutinho/Lactobacillus): Primary bile acid biosynthesis
Organism: Ligilactobacillus agilis
6 reactions and 4 genes.
The model file names no subsystems; reactions are grouped by the subsystem or pathway that their identifiers have in BiGG, VMH, KEGG or MetaCyc, so a group may be only a fragment of its pathway.

1. chenodeoxycholoyltaurine amidohydrolase (rxn02796_c), EC 3.5.1.24, 3.5.1.74
   H2O + Taurochenodeoxycholate <-> Taurine + Chenodiol  (cytosol)
   Genes: 1601_._12_._peg_._579 or 1601_._12_._peg_._611

2. Taurocholate amidohydrolase (rxn02015_c), EC 3.5.1.24
   H2O + Taurocholate <-> Taurine + Cholate  (cytosol)
   Genes: 1601_._12_._peg_._579 or 1601_._12_._peg_._611

3. Glycocholate amidohydrolase (rxn04068_c), EC 3.5.1.24
   H2O + Glycocholate <-> Glycine + Cholate  (cytosol)
   Genes: 1601_._12_._peg_._579 or 1601_._12_._peg_._611

4. Glycochenodeoxycholate amidohydrolase (rxn02795_c), EC 3.5.1.24
   H2O + Glycochenodeoxycholate <-> Glycine + Chenodiol  (cytosol)
   Genes: 1601_._12_._peg_._579 or 1601_._12_._peg_._611

5. 3alpha,7alpha,12alpha-trihydroxy-5beta-cholanoyl-CoA:propanoyl-CoA C-acyltransferase (rxn02639_c), EC 2.3.1.176
   Propionyl-CoA + Choloyl-CoA <-> CoA + 3alpha,7alpha,12alpha-Trihydroxy-5beta-24-oxocholestanoyl-CoA  (cytosol)
   Genes: 1601_._12_._peg_._1070 or 1601_._12_._peg_._674

6. Propanoyl-CoA:acetyl-CoA C-acyltransferase (rxn14138_c), EC 2.3.1.176
   Propionyl-CoA + Chenodeoxycholoyl-CoA <-> CoA + 3alpha,7alpha-Dihydroxy-5beta-24-oxocholestanoyl-CoA  (cytosol)
   Genes: 1601_._12_._peg_._1070 or 1601_._12_._peg_._674

Genes: 1601_._12_._peg_._579, 1601_._12_._peg_._611, 1601_._12_._peg_._1070, 1601_._12_._peg_._674